p-cymene degradation to p-cumate in an organism or community that the file does not name
Subsystem of C_acetobutylicum (DriesClose/Validation-PaRMMoSaHN), a genome-scale metabolic model of an organism or community that the file does not name. It holds 5 reactions and 1 gene.

1. Benzaldehyde:NAD+ oxidoreductase (rxn01032_c0), EC 1.2.1.28
   H2O + NAD + Benzaldehyde <=> 2 H+ + NADH + Benzoate  (cytosol)
   Genes: BCPNCO_18690
   KEGG R01419, R01486; MetaNetX MNXR96365

2. Gentisate aldehyde:NAD+ oxidoreductase (rxn01918_c0), EC 1.2.1.29
   H2O + NAD + Gentisate aldehyde <=> 2 H+ + NADH + Gentisate  (cytosol)
   Genes: BCPNCO_18690
   KEGG R02655; MetaNetX MNXR105348

3. 4-Hydroxyphenylacetaldehyde:NAD+ oxidoreductase (rxn01943_c0), EC 1.2.1.29
   H2O + NAD + 4-Hydroxyphenylacetaldehyde <=> 2 H+ + NADH + 4-Hydroxyphenylacetate  (cytosol)
   Genes: BCPNCO_18690
   MetaNetX MNXR95004

4. 3,4-Dihydroxyphenylacetaldehyde:NAD+ oxidoreductase (rxn02364_c0), EC 1.2.1.29
   H2O + NAD + Protocatechuatealdehyde <=> 2 H+ + NADH + Homoprotocatechuate  (cytosol)
   Genes: BCPNCO_18690
   KEGG R03300; MetaNetX MNXR94831

5. p-cumic aldehyde:NAD+ oxidoreductase (rxn03550_c0), EC 1.2.1.29
   H2O + NAD + Cuminaldehyde <=> 2 H+ + NADH + p-Cumate  (cytosol)
   Genes: BCPNCO_18690
   KEGG R05235; MetaNetX MNXR109411